Biosynthesis of ansamycins in Campylobacter concisus
Subsystem of 199.901 (emmamglass/Bacterial_Pathogens_GENRE_Database), a genome-scale metabolic model of Campylobacter concisus. It holds 3 reactions and 2 genes.
The model file names no subsystems; reactions are grouped by the subsystem or pathway that their identifiers have in BiGG, VMH, KEGG or MetaCyc, so a group may be only a fragment of its pathway.
The model names genes by KEGG entries, such as byl:A4V09_22175. These are probably homologs, not this organism's own genes.

1. rxn04448 (rxn04448_c), EC 4.2.1.144
   AminoDHS => AHBA + H2O + H+  (cytosol)
   Genes: byl:A4V09_22175

2. rxn04439 (rxn04439_c)
   UDP-kanosamine => UDP-3-ketoglucose  (cytosol)
   Genes: byl:A4V09_22175

3. 1-deoxy-1-imino-D-erythrose 4-phosphate synthase (rxn38499_c), EC 2.2.1.1
   Aminofructose 6-phosphate + ribose-5-phosphate <=> Iminoerythrose 4-phosphate + Sedoheptulose7-phosphate  (cytosol)
   Genes: cco:CCC13826_1735

Genes: byl:A4V09_22175, cco:CCC13826_1735